Peptostreptococcus_stomatis_DSM_17678 (opencobra/cobratoolbox): Fructose and mannose metabolism
Organism: Peptostreptococcus stomatis DSM 17678
5 reactions and 5 genes.

1. D-Fructose 1-phosphate D-glyceraldehyde-3-phosphate-lyase (FBA2), EC 4.1.2.13
   D-Fructose 1-phosphate <-> Dihydroxyacetone phosphate + D-Glyceraldehyde  (cytosol)
   Genes: g.2602.peg.1323

2. Fucokinase (FK), EC 2.7.1.52
   ATP + L-fucose -> H+ + ADP + L-Fucose 1-phosphate  (cytosol)
   Genes: g.2602.peg.1189

3. phosphomannomutase (PMANM), EC 5.4.2.8
   D-Mannose 1-phosphate <-> D-Mannose 6-phosphate  (cytosol)
   Genes: g.2602.peg.113 or g.2602.peg.443

4. xylose isomerase (XYLI2), EC 5.3.1.5
   D-glucose <-> D-Fructose  (cytosol)
   Genes: g.2602.peg.745

5. hexokinase (D-fructose:ATP) (HEX7), EC 2.7.1.1, 2.7.1.4
   ATP + D-Fructose -> H+ + ADP + D-Fructose 6-phosphate  (cytosol)

Genes: g.2602.peg.1323, g.2602.peg.1189, g.2602.peg.113, g.2602.peg.443, g.2602.peg.745